AGORA2 Klebsiella pneumoniae UHKPC 52: Tryptophan metabolism
Organism: Klebsiella pneumoniae UHKPC 52
16 reactions and 27 genes.
Reactions are grouped by the subsystem they have in other AGORA2 strains.

1. 5-Hydroxy-L-Tryptophan Decarboxy-Lyase (5HLTDL), EC 4.1.1.28
   5-hydroxy-L-tryptophan + H+ → CO2 + Serotonin  (cytoplasm)
   Genes: WP_004151857.1 or Y974_RS09915

2. 5-Hydroxykynurenamine Decarboxy-Lyase (5HXKYNDCL), EC 4.1.1.28
   5-hydroxykynurenine + H+ → 5-Hydroxykynurenamine + CO2  (cytoplasm)
   Genes: Y974_RS09915 or WP_004151857.1

3. Acetyl Coenzyme A C-Acetyltransferase (ACACT1r), EC 2.3.1.9
   2 Acetyl-CoA ⇌ Acetoacetyl-CoA + CoA  (cytoplasm)
   Genes: WP_004151639.1 or Y974_RS17585 or Y974_RS22720 or Y974_RS15070 or Y974_RS20990 or Y974_RS09445 or WP_004151558.1 or Y974_RS23840 or Y974_RS22720 or WP_002916052.1 or Y974_RS09445 or Y974_RS17585 or Y974_RS15070 or WP_004151578.1 or WP_004151182.1 or Y974_RS20990

4. anthranilate synthase (ANS), EC 4.1.3.27
   chorismate + L-glutamine → anthranilate + L-glutamate + H+ + Pyruvate  (cytoplasm)
   Genes: Y974_RS24810 and Y974_RS24805

5. anthranilate phosphoribosyltransferase (ANPRT), EC 2.4.2.18
   anthranilate + 5-Phospho-alpha-D-ribose 1-diphosphate → Diphosphate + N-(5-Phospho-D-ribosyl)anthranilate  (cytoplasm)
   Genes: Y974_RS24810

6. phosphoribosylanthranilate isomerase (PRAI), EC 5.3.1.24
   N-(5-Phospho-D-ribosyl)anthranilate ⇌ 1-(2-Carboxyphenylamino)-1-deoxy-D-ribulose 5-phosphate  (cytoplasm)
   Genes: Y974_RS24815

7. indole-3-glycerol-phosphate synthase (IGPS), EC 4.1.1.48
   1-(2-Carboxyphenylamino)-1-deoxy-D-ribulose 5-phosphate + H+ → C-(3-Indolyl)-glycerol 3-phosphate + CO2 + H2O  (cytoplasm)
   Genes: Y974_RS24815

8. tryptophan synthase (indoleglycerol phosphate) (TRPS1), EC 4.2.1.20
   C-(3-Indolyl)-glycerol 3-phosphate + L-serine → Glyceraldehyde 3-phosphate + H2O + L-tryptophan  (cytoplasm)
   Genes: (Y974_RS24820 and Y974_RS24825) or Y974_RS05235

9. (1S,2R)-1-C-(indol-3-yl)glycerol 3-phosphate (TRPS3r), EC 4.2.1.20
   C-(3-Indolyl)-glycerol 3-phosphate ⇌ Glyceraldehyde 3-phosphate + Indole  (cytoplasm)
   Genes: (Y974_RS24820 and Y974_RS24825) or Y974_RS05235

10. tryptophan synthase (indole) (TRPS2), EC 4.2.1.122, 4.2.1.20
   Indole + L-serine → H2O + L-tryptophan  (cytoplasm)
   Genes: (Y974_RS24820 and Y974_RS24825) or Y974_RS05235

11. L-Tryptophan Decarboxy-Lyase (LTDCL), EC 4.1.1.28
   H+ + L-tryptophan → CO2 + Tryptamine  (cytoplasm)
   Genes: WP_004151857.1 or Y974_RS09915

12. anthranilate synthase 2 (ANS2), EC 4.1.3.27
   chorismate + Ammonium → anthranilate + H2O + H+ + Pyruvate  (cytoplasm)
   Genes: Y974_RS24810 and Y974_RS24805

13. 5-(2-Formylethyl)-4,6-dihydroxypicolinate: NADP+ Oxidoreductase (FEDHPNTOR)
   5-(beta-Formylethyl)-4,6-dihydroxypicolinate + H2O + NADP+ ⇌ 5-(beta-Carboxyethyl)-4,6-dihydroxypicolinate + 2 H+ + NADPH  (cytoplasm)
   Genes: WP_004884666.1 or WP_002920570.1 or Y974_RS22320 or WP_002913227.1 or Y974_RS12110

14. 5-(2-Formylethyl)-4,6-dihydroxypicolinate: NAD+ Oxidoreductase (FEDHPOR)
   5-(beta-Formylethyl)-4,6-dihydroxypicolinate + H2O + NAD+ ⇌ 5-(beta-Carboxyethyl)-4,6-dihydroxypicolinate + 2 H+ + NADH  (cytoplasm)
   Genes: WP_002913227.1 or WP_002920570.1 or Y974_RS12110 or Y974_RS22320 or WP_004884666.1

15. Catalase (HMR_4227), EC 1.11.1.6
   2 3-hydroxyanthranilate + 4 O2 → Cinnavalininate + 2 Hydrogen peroxide + 4 H+ + 2 superoxide  (cytoplasm)
   Genes: Y974_RS22060

16. Picolinic Acid Decarboxylase (PCLAD), EC 4.1.1.45
   cis,cis-2-amino-3-(3-oxoprop-1-enyl)but-2-enedioate + H+ → 2-aminomuconate 6-semialdehyde(1-) + CO2  (cytoplasm)
   Genes: WP_002910719.1 or WP_002920331.1